420404.10 (emmamglass/ProbioticsAndWomensHealth): Glyoxylate and dicarboxylate metabolism
Organism: Epilithonimonas hominis
7 reactions and 16 genes.
The model file names no subsystems; reactions are grouped by the subsystem or pathway that their identifiers have in BiGG, VMH, KEGG or MetaCyc, so a group may be only a fragment of its pathway.
The model names genes by KEGG entries, such as elz:FCS00_00750. These are probably homologs, not this organism's own genes.

reaction | equation | compartment | EC | gene rule | PMID
Aminomethyltransferase | NAD + Glycine + Tetrahydrofolate ⇌ NADH + CO2 + NH3 + 5-10-Methylenetetrahydrofolate | cytosol | 1.4.4.2, 1.8.1.4, 2.1.2.10 | elz:FCS00_00750 or cjt:EG359_04475 or ctak:4412677_00210 or cio:CEQ15_21490 or clac:EG342_20915 or acr:Acry_1621 | -
(2S)-ethylmalonyl-CoA epimerase | Ethylmalonyl-CoA ⇌ (2R)-ethylmalonyl-CoA | cytosol | 5.1.99.1 | cnr:EB819_01615 | -
ICL | D-threo-Isocitric acid ⇌ Glyoxalate + Succinate | cytosol | 4.1.3.1 | cjt:EG359_10100 | -
Glycolate dehydrogenase (NAD) | NAD + Glycolate ⇌ NADH + Glyoxalate + H+ | cytosol | 1.1.1.26, 1.1.1.29, 1.1.99.14 | cil:EG358_15375 or cjt:EG359_05390 | -
Phosphoglycolate Phosphatase, Glyoxysomal | 2-Phosphoglycolate + H2O → Glycolate + Phosphate | cytosol | 3.1.3.18 | fse:DI487_15130 | -
CAT | 2 H2O2 → 2 H2O + O2 | cytosol | 1.11.1.21, 1.11.1.6 | mfz:AOB57_009725 or sauo:BV401_39280 or cgn:OK18_06380 or chh:A0O34_20820 | -
Nad+ Oxidoreductase | NAD + Formate → NADH + CO2 | cytosol | 1.17.1.9, 1.2.1.2 | pfl:PFL_0331 | -